cob(II)yrinate a,c-diamide biosynthesis II (late cobalt incorporation) in an organism that the file does not name
Subsystem of test_dfba_model (Halo-GEM), a genome-scale metabolic model of an organism that the file does not name. It holds 12 reactions and 9 genes.

reaction | equation | compartment | EC | gene rule | PMID
2.1.1.130-RXNNo1: precorrin-2 (C20)-methyltransferase (No1) | Dihydrosirohydrochlorin + S-Adenosyl-L-methionine + 0.00059698 prot_TD01GL001471 => S-Adenosyl-L-homocysteine + precorrin-3A + H+ | cytosol | 2.1.1.130 | TD01GL001471 | -
2.1.1.131-RXNNo1: precorrin-3B (C17)-methyltransferase (No1) | precorrin-3B + S-Adenosyl-L-methionine + 0.0296651 prot_TD01GL001472 => S-Adenosyl-L-homocysteine + precorrin-4 + 2 H+ | cytosol | 2.1.1.131 | TD01GL001472 | -
2.1.1.133-RXNNo1: precorrin-4 (C11)-methyltransferase (No1) | precorrin-4 + S-Adenosyl-L-methionine + 4.66416e-05 prot_TD01GL001476 => S-Adenosyl-L-homocysteine + precorrin-5 + H+ | cytosol | 2.1.1.133 | TD01GL001476 | -
R322-RXNNo1: precorrin-5 (C1)-methyltransferase (No1) | H2O + precorrin-5 + S-Adenosyl-L-methionine + 3.78318e-06 prot_TD01GL001477 => Acetate + S-Adenosyl-L-homocysteine + precorrin-6A + 2 H+ | cytosol | 2.1.1.152 | TD01GL001477 | -
1.3.1.54-RXN_REVNo1: precorrin-6A reductase (reversible) (No1) | precorrin-6A + NADPH + H+ + 0.000166259 prot_TD01GL001473 => precorrin-6B + NADP+ | cytosol | 1.3.1.54 | TD01GL001473 | -
RXN-13824: precorrin-6B (C15) methyltransferase | precorrin-6B + H+ + S-Adenosyl-L-methionine => S-Adenosyl-L-homocysteine + CO2 + precorrin-7 | cytosol | - | TD01GL001474 | -
RXN-13826: precorrin-7 (C5) methyltransferase | precorrin-7 + S-Adenosyl-L-methionine => S-Adenosyl-L-homocysteine + precorrin-8x + 2 H+ | cytosol | - | TD01GL001474 | -
5.4.1.2-RXNNo1: precorrin-8x methylmutase (No1) | precorrin-8x + H+ + 5.77344e-06 prot_TD01GL001470 => hydrogenobyrinate | cytosol | 5.4.99.61 | TD01GL001470 | -
5.4.1.2-RXN_REVNo1: precorrin-8x methylmutase (reversible) (No1) | hydrogenobyrinate + 1.65149e-07 prot_TD01GL001470 => precorrin-8x + H+ | cytosol | 5.4.99.61 | TD01GL001470 | -
R341-RXNNo1: hydrogenobyrinate a,c-diamide synthase (No1) | 2 ATP + 2 H2O + hydrogenobyrinate + 2 L-Glutamine + 0.00125453 prot_TD01GL001466 => 2 ADP + hydrogenobyrinate a,c-diamide + 2 L-Glutamate + 2 H+ + 2 phosphate | cytosol | 6.3.5.9 | TD01GL001466 | -
R342-RXNNo1: cobaltochelatase (No1) | ATP + Co2+ + H2O + hydrogenobyrinate a,c-diamide + 5.03077e-05 prot_TD01GL001468 => ADP + cob(II)yrinate a,c-diamide + 3 H+ + phosphate | cytosol | 6.6.1.2 | TD01GL001468 | -
1.3.1.54-RXNNo1: precorrin-6A reductase (No1) | precorrin-6B + NADP+ + 0.000582782 prot_TD01GL001473 => precorrin-6A + NADPH + H+ | cytosol | 1.3.1.54 | TD01GL001473 | -

Genes: TD01GL001474, TD01GL001470, TD01GL001471, TD01GL001466, TD01GL001473, TD01GL001477, TD01GL001472, TD01GL001468, TD01GL001476